D-Arginine and D-ornithine metabolism in an organism or community that the file does not name
Subsystem of bin_101 (hariszaf/microbetag), a genome-scale metabolic model of an organism or community that the file does not name. It holds 5 reactions and 1 gene.
The model file names no subsystems; reactions are grouped by the subsystem or pathway that their identifiers have in BiGG, VMH, KEGG or MetaCyc, so a group may be only a fragment of its pathway.

reaction | equation | compartment | EC | gene rule | PMID
ORNR | Ornithine → D-Ornithine | cytosol | - | - | -
O45AM | D-Ornithine → (2R,4S)-2,4-diaminopentanoate + H+ | cytosol | - | - | -
DOP1 | (2R,4S)-2,4-diaminopentanoate + H2O + NADP+ → 2-amino-4-oxopentanoate + NADPH + Ammonium | cytosol | - | bin_101_peg_812 | -
A24T | 2-amino-4-oxopentanoate + CoA → Acetyl-CoA + D-Alanine | cytosol | - | - | -
DOP2 | (2R,4S)-2,4-diaminopentanoate + H2O + NAD+ → 2-amino-4-oxopentanoate + NADH + Ammonium | cytosol | - | bin_101_peg_812 | -